Bacteroides ovatus SD CC 2a (cgj-tang/MAMBO_MCMC_run): Lipopolysaccharide biosynthesis
Organism: Bacteroides xylanisolvens SD CC 2a
3 reactions and 5 genes.
The model file names no subsystems; reactions are grouped by the subsystem or pathway that their identifiers have in BiGG, VMH, KEGG or MetaCyc, so a group may be only a fragment of its pathway.

1. 3-deoxy-D-manno-octulosonic acid transferase, EC 2.4.99.13
   CMP-3-deoxy-D-manno-octulosonate + KDO-lipid IV(A) <-> CMP + H+ + KDO(2)-lipid IV(A)  (cytosol)
   Genes: 0000000.0.peg.953 [g192]

2. 3-deoxy-D-manno-octulosonic-acid 8-phosphate synthease, reversible, EC 2.5.1.55
   D-Arabinose 5-phosphate + H2O + Phosphoenolpyruvate <-> 3-Deoxy-D-manno-octulosonate 8-phosphate + phosphate  (cytosol)
   Genes: 0000000.0.peg.4249 [g444]

3. dTDP-4-dehydrorhamnose reductase, reversible, EC 1.1.1.133
   dTDP-4-dehydro-6-deoxy-L-mannose(2-) + H+ + NADPH <-> dTDP-L-rhamnose + NADP+  (cytosol)
   Genes: (0000000.0.peg.1803 [g709] and 0000000.0.peg.2929 [g710]) or 0000000.0.peg.2518 [g711]

Genes: 0000000.0.peg.953, 0000000.0.peg.4249, 0000000.0.peg.1803, 0000000.0.peg.2929, 0000000.0.peg.2518